One subsystem of filtered-Reactions.tbl (DriesClose/Validation-PaRMMoSaHN), a genome-scale metabolic model of an organism or community that the file does not name: 33 reactions and 7 genes.

- ATP + D-fructose-6-phosphate => H+ + ADP + D-fructose-1,6-bisphosphate in the cytosol. ATP:D-fructose-6-phosphate 1-phosphotransferase (EC 2.7.1.11), encoded by EABAIN_07175.
- D-fructose-1,6-bisphosphate <=> Glycerone-phosphate + Glyceraldehyde3-phosphate in the cytosol. D-fructose-1,6-bisphosphate D-glyceraldehyde-3-phosphate-lyase (glycerone-phosphate-forming) (EC 4.1.2.13, 4.1.2.7), encoded by EABAIN_10665.
- Sedoheptulose 1,7-bisphosphate <=> Glycerone-phosphate + D-Erythrose4-phosphate in the cytosol. Sedoheptulose 1,7-bisphosphate D-glyceraldehyde-3-phosphate-lyase (EC 4.1.2.13, 4.1.2.7), encoded by EABAIN_10665.
- D-fructose-1-phosphate <=> Glycerone-phosphate + D-Glyceraldehyde in the cytosol. D-Fructose 1-phosphate D-glyceraldehyde-3-phosphate-lyase (EC 4.1.2.13, 4.1.2.7), encoded by EABAIN_10665.
- 1,6-di-O-phosphonato-beta-D-fructofuranose <=> Glycerone-phosphate + Glyceraldehyde3-phosphate in the cytosol. beta-D-fructose-1,6-bisphosphate D-glyceraldehyde-3-phosphate-lyase (glycerone-phosphate-forming) (EC 4.1.2.13, 4.1.2.7), encoded by EABAIN_10665.
- D-fructose-6-phosphate + Glyceraldehyde3-phosphate <=> D-Xylulose5-phosphate + D-Erythrose4-phosphate in the cytosol. D-Fructose 6-phosphate:D-glyceraldehyde-3-phosphate glycolaldehyde transferase (EC 2.2.1.1), encoded by EABAIN_08755.
- D-Ribulose5-phosphate <=> D-Xylulose5-phosphate in the cytosol. D-Ribulose-5-phosphate 3-epimerase (EC 5.1.3.1), encoded by EABAIN_10800.
- Glyceraldehyde3-phosphate + Sedoheptulose7-phosphate <=> ribose-5-phosphate + D-Xylulose5-phosphate in the cytosol. Sedoheptulose-7-phosphate:D-glyceraldehyde-3-phosphate glycolaldehyde transferase (EC 2.2.1.1), encoded by EABAIN_08755.
- ribose-5-phosphate <=> D-Ribulose5-phosphate in the cytosol. D-ribose-5-phosphate aldose-ketose-isomerase (EC 5.3.1.6), encoded by EABAIN_12250.
- alpha-D-Ribose 5-phosphate <=> D-Ribulose5-phosphate in the cytosol. D-ribose-5-phosphate aldose-ketose-isomerase (EC 5.3.1.6), encoded by EABAIN_12250.
- ribose-5-phosphate + Aminofructose 6-phosphate <=> Sedoheptulose7-phosphate + Iminoerythrose 4-phosphate in the cytosol. sedoheptulose-7-phosphate:D-glyceraldehyde-3-phosphate glycolaldehydetransferase (EC 2.2.1.1), encoded by EABAIN_08755.
- ATP + Sedoheptulose7-phosphate => H+ + ADP + Sedoheptulose 1,7-bisphosphate in the cytosol. ATP:Sedoheptulose 7-phosphate 1-phosphotransferase (EC 2.7.1.11), encoded by EABAIN_07175.
- CTP + Sedoheptulose7-phosphate => H+ + CDP + Sedoheptulose 1,7-bisphosphate in the cytosol. CTP:Sedoheptulose 7-phosphate 1-phosphotransferase (EC 2.7.1.11), encoded by EABAIN_07175.
- UTP + Sedoheptulose7-phosphate => H+ + UDP + Sedoheptulose 1,7-bisphosphate in the cytosol. UTP:Sedoheptulose 7-phosphate 1-phosphotransferase (EC 2.7.1.11), encoded by EABAIN_07175.
- ITP + Sedoheptulose7-phosphate => H+ + IDP + Sedoheptulose 1,7-bisphosphate in the cytosol. ITP:Sedoheptulose 7-phosphate 1-phosphotransferase (EC 2.7.1.11), encoded by EABAIN_07175.
- TPP + Sedoheptulose7-phosphate <=> ribose-5-phosphate + 2-(1,2-Dihydroxyethyl)-TPP in the cytosol. D-Sedoheptulose-7-phosphate:thiamin diphosphate glycolaldehydetransferase (EC 2.2.1.1), encoded by EABAIN_08755.
- TPP + D-Xylulose5-phosphate <=> Glyceraldehyde3-phosphate + 2-(1,2-Dihydroxyethyl)-TPP in the cytosol. D-xylulose-5-phosphate:thiamin diphosphate glycolaldehydetransferase (EC 2.2.1.1), encoded by EABAIN_08755.
- Glyceraldehyde3-phosphate + Sedoheptulose7-phosphate <=> D-Xylulose5-phosphate + alpha-D-Ribose 5-phosphate in the cytosol. Sedoheptulose-7-phosphate:D-glyceraldehyde-3-phosphate glycolaldehyde transferase (EC 2.2.1.1), encoded by EABAIN_08755.
- Glyceraldehyde3-phosphate + 6-O-phosphonato-beta-D-fructofuranose <=> D-Xylulose5-phosphate + D-Erythrose4-phosphate in the cytosol. beta-D-Fructose 6-phosphate:D-glyceraldehyde-3-phosphate glycolaldehyde transferase (EC 2.2.1.1), encoded by EABAIN_08755.
- Aminofructose 6-phosphate + alpha-D-Ribose 5-phosphate <=> Sedoheptulose7-phosphate + Iminoerythrose 4-phosphate in the cytosol. sedoheptulose-7-phosphate:D-glyceraldehyde-3-phosphate glycolaldehydetransferase (EC 2.2.1.1), encoded by EABAIN_08755.
- TPP + Sedoheptulose7-phosphate <=> 2-(1,2-Dihydroxyethyl)-TPP + alpha-D-Ribose 5-phosphate in the cytosol. D-Sedoheptulose-7-phosphate:thiamin diphosphate glycolaldehydetransferase (EC 2.2.1.1), encoded by EABAIN_08755.
- CTP + D-fructose-6-phosphate => H+ + CDP + D-fructose-1,6-bisphosphate in the cytosol. CTP:D-fructose-6-phosphate 1-phosphotransferase (EC 2.7.1.11), encoded by EABAIN_07175.
- UTP + D-fructose-6-phosphate => H+ + UDP + D-fructose-1,6-bisphosphate in the cytosol. UTP:D-fructose-6-phosphate 1-phosphotransferase (EC 2.7.1.11), encoded by EABAIN_07175.
- ITP + D-fructose-6-phosphate => H+ + IDP + D-fructose-1,6-bisphosphate in the cytosol. ITP:D-fructose-6-phosphate 1-phosphotransferase (EC 2.7.1.11), encoded by EABAIN_07175.
- ATP + D-Tagatose 6-phosphate => H+ + ADP + D-Tagatose 1,6-biphosphate in the cytosol. ATP:D-tagatose-6-phosphate 1-phosphotransferase (EC 2.7.1.11), encoded by EABAIN_05465 or EABAIN_07175 or EABAIN_12520.
- CTP + D-Tagatose 6-phosphate => H+ + CDP + D-Tagatose 1,6-biphosphate in the cytosol. CTP:D-Tagatose 6-phosphate 1-phosphotransferase (EC 2.7.1.11), encoded by EABAIN_07175.
- UTP + D-Tagatose 6-phosphate => H+ + UDP + D-Tagatose 1,6-biphosphate in the cytosol. UTP:D-Tagatose 6-phosphate 1-phosphotransferase (EC 2.7.1.11), encoded by EABAIN_07175.
- ITP + D-Tagatose 6-phosphate => H+ + IDP + D-Tagatose 1,6-biphosphate in the cytosol. ITP:D-Tagatose 6-phosphate 1-phosphotransferase (EC 2.7.1.11), encoded by EABAIN_07175.
- CTP + 6-O-phosphonato-beta-D-fructofuranose => H+ + CDP + 1,6-di-O-phosphonato-beta-D-fructofuranose in the cytosol. CTP:D-fructose-6-phosphate 1-phosphotransferase (EC 2.7.1.11), encoded by EABAIN_07175.
- UTP + 6-O-phosphonato-beta-D-fructofuranose => H+ + UDP + 1,6-di-O-phosphonato-beta-D-fructofuranose in the cytosol. UTP:D-fructose-6-phosphate 1-phosphotransferase (EC 2.7.1.11), encoded by EABAIN_07175.
- ITP + 6-O-phosphonato-beta-D-fructofuranose => H+ + IDP + 1,6-di-O-phosphonato-beta-D-fructofuranose in the cytosol. ITP:D-fructose-6-phosphate 1-phosphotransferase (EC 2.7.1.11), encoded by EABAIN_07175.
- ATP + 6-O-phosphonato-beta-D-fructofuranose => H+ + ADP + 1,6-di-O-phosphonato-beta-D-fructofuranose in the cytosol. ATP:D-fructose-6-phosphate 1-phosphotransferase (EC 2.7.1.11), encoded by EABAIN_07175.
- L-ribulose-5-phosphate <=> L-Xylulose 5-phosphate in the cytosol. Ribulose Phosphate 3 Epimerase (EC 5.1.3.1), encoded by EABAIN_10800.

Subsystem: formaldehyde assimilation II (assimilatory RuMP Cycle)